IAI1 (AuReMe/MeneVal): phosphatidylcholine acyl editing
Organism: an organism or community that the file does not name
3 reactions and 5 genes.

1. outer membrane phospholipase A (PHOSPHOLIPASE-A1-RXN)
   a phosphatidylcholine + H2O => a 2-acyl-sn-glycero-3-phosphocholine + a fatty acid + H+  (cytosol)
   Genes: ECIAI1_4014

2. Lecithinase A (PHOSPHOLIPASE-A2-RXN)
   a phosphatidylcholine + H2O => a 1-acyl-sn-glycero-3-phosphocholine + a fatty acid + H+  (cytosol)
   Genes: (ECIAI1_1254) or (ECIAI1_4014) or (ECIAI1_4600)

3. acyl-CoA synthetase (long-chain-fatty-acid--CoA ligase) (RXN-7904)
   a long-chain fatty acid + CoA + ATP => a long-chain fatty acyl-CoA + AMP + diphosphate  (cytosol)
   Genes: (ECIAI1_1874) or (ECIAI1_2702)